Furfural degradation - Ralstonia pickettii 12D
KEGG pathway rpf00365
Organism: Ralstonia pickettii 12D (Prokaryotes > Bacteria > Betaproteobacteria > Ralstonia)
The steps and any description are KEGG's general ones. This genome's genes are matched to them by orthology.
Class: Metabolism > Xenobiotics biodegradation and metabolism

[Reactions]
  2-Furoate => 2-Furoyl-CoA. ATP + 2-Furoate + CoA <=> AMP + Diphosphate + 2-Furoyl-CoA (R02986, EC 6.2.1.31). Catalysed by 2-furoate---CoA ligase: Rpic12D_1747.
  2-Furoyl-CoA => S-(5-Hydroxy-2-furoyl)-CoA. 2-Furoyl-CoA + Acceptor + H2O <=> S-(5-Hydroxy-2-furoyl)-CoA + Reduced acceptor (R02987, EC 1.3.99.8). Catalysed by 2-furoyl-CoA dehydrogenase large subunit: Rpic12D_1744; 2-furoyl-CoA dehydrogenase FAD binding subunit: Rpic12D_1745; 2-furoyl-CoA dehydrogenase 2Fe-2S iron sulfur subunit: Rpic12D_1746.
  2-Oxoglutaryl-CoA => 2-Oxoglutarate. 2-Oxoglutaryl-CoA + H2O <=> 2-Oxoglutarate + CoA (R10210). Catalysed by 2-oxoglutaroyl-CoA hydrolase: Rpic12D_1748.
